SRR9274689.asm1 (Gibbons-Lab/2021_microbiome_course_data): Carbohydrates and related molecules
Organism: an organism or community that the file does not name
9 reactions and 7 genes.
The model file names no subsystems; reactions are grouped by the subsystem or pathway that their identifiers have in BiGG, VMH, KEGG or MetaCyc, so a group may be only a fragment of its pathway.

- Aminoacetaldehyde C2H5NO + H2O + NAD+ → Glycine + 2 H+ + NADH in the cytosol. Aldehyde dehydrogenase  aminoacetaldehyde  NAD, no gene assigned.
- D Galactarate → 5 Dehydro 4 deoxy D glucarate + H2O in the cytosol. Galactarate dehydratase (EC 4.2.1.42), encoded by k141_58_9.
- 5 Dehydro 4 deoxy D glucarate + H+ → 2 5 Dioxopentanoate + CO2 + H2O in the cytosol. 5 dehydro 4 deoxyglucarate dehydratase, no gene assigned.
- 2 Glyoxylate + H+ → 2 Hydroxy 3 oxopropanoate + CO2 in the cytosol. Glyoxalate carboligase (EC 4.1.1.47), encoded by k141_220_35.
- (R)-Glycerate + NAD+ ⇌ 2 Hydroxy 3 oxopropanoate + H+ + NADH in the cytosol. 2 hydroxy 3 oxopropionate reductase  NAD (EC 1.1.1.60), no gene assigned.
- 2-Inosose + ATP → ADP + Dihydroxyacetone phosphate + 2 H+ + Malonate semialdehyde in the cytosol. Inositol catabolic reactions  lumped, encoded by k141_208_14 and k141_220_35 and k141_89_21.
- Alpha L Arabinan + 3 H2O → 3 L-Arabinose in the extracellular space. Alpha N arabinofuranosidase, encoded by k141_107_43.
- Beta D glucose 6 phosphate ⇌ Beta D Glucose 1 phosphate in the cytosol. B phosphoglucomutase (EC 5.4.2.6), encoded by k141_42_9.
- FADH2 [cytosol] + 2 H+ [extracellular space] + Menaquinone 7 [cytosol] → FAD [cytosol] + 2 H+ [cytosol] + Menaquinol 7 [cytosol]. Succinate dehydrogenase, encoded by k141_30_3.

Genes: k141_58_9, k141_220_35, k141_208_14, k141_89_21, k141_107_43, k141_42_9, k141_30_3